One subsystem of Path2Models BMID000000142519, a genome-scale metabolic model of Prevotella intermedia (strain 17): 2 reactions and 2 genes.
The model assigns no subsystems; reactions are grouped by the KEGG pathway of their KEGG reaction, so a group may be only a fragment of its pathway. Arrows are two-way because the pipeline did not curate directions.

1. Glutathione: 15-HPETE oxidoreductase, EC 1.11.1.9
   15(S)-HPETE(1-) + 2 glutathione <=> glutathione disulfide(2-) + H2O + 15(S)-HETE(1-)  (intracellular)
   Genes: PIN17_A0601 or PIN17_A1406

2. Glutathione: 5-HPETE oxidoreductase, EC 1.11.1.9
   2 glutathione + 5(S)-HPTE <=> glutathione disulfide(2-) + H2O + 5-hydroxy-6E,8Z,11Z,14Z-icosatetraenoate  (intracellular)
   Genes: PIN17_A0601 or PIN17_A1406

Genes: PIN17_A0601, PIN17_A1406

Subsystem: Arachidonic acid metabolism